One subsystem of AGORA2 Cutibacterium acnes HL056PA1, a genome-scale metabolic model of Cutibacterium acnes HL056PA1, version 2.01: 12 reactions and 14 genes.

1. L-alanine dehydrogenase, EC 1.4.1.1
   L-alanine + H2O + NAD+ => H+ + NADH + Ammonium + Pyruvate  (cytosol)
   Genes: 765119.3.1517.peg

2. D-alanine aminotransferase
   L-glutamate + Pyruvate <=> 2-Oxoglutarate + D-alanine  (cytosol)

3. Aspartate Transaminase, EC 2.6.1.1
   2-Oxoglutarate + L-aspartate <=> L-glutamate + Oxaloacetate  (cytosol)
   Genes: 765119.3.1031.peg or 765119.3.1032.peg

4. D-alanine--D-alanine ligase (EC 6.3.2.4)
   2 D-alanine + ATP => ADP + D-Alanyl-D-alanine + H+ + phosphate  (cytosol)

5. Alanine Racemase, EC 5.1.1.1
   L-alanine <=> D-alanine  (cytosol)
   Genes: 765119.3.1524.peg

6. N-Acetyl-L-Aspartate Amidohydrolase, EC 3.5.1.15
   N-acetyl-L-aspartate(2-) + H2O => Acetate + L-aspartate  (cytosol)
   Genes: HMPREF9617_RS05900 or WP_002515543.1

7. Argininosuccinate Synthase, EC 6.3.4.5
   L-aspartate + ATP + L-citrulline => AMP + N(omega)-(L-Arginino)succinate + H+ + Diphosphate  (cytosol)
   Genes: 765119.3.862_23.peg

8. Argininosuccinate Lyase, EC 4.3.2.1
   N(omega)-(L-Arginino)succinate <=> L-arginine + Fumarate  (cytosol)
   Genes: 765119.3.1912_26.peg or 765119.3.2343_25.peg

9. Asparagine Synthase (Glutamine-Hydrolysing), EC 6.3.5.4
   L-aspartate + ATP + L-glutamine + H2O => AMP + L-asparagine + L-glutamate + H+ + Diphosphate  (cytosol)

10. L-Asparagine:hydroxylamine gamma-aspartyltransferase
   L-asparagine + H+ + Hydroxylamine <=> L-Aspartylhydroxamate + Ammonium  (cytosol)
   Genes: WP_002516561.1 or WP_032496889.1

11. L-Asparagine Amidohydrolase / Cyanoamino Acid Metabolism / Nitrogen Metabolism Ec:3.5.1.1 Ec:3.5.1.38
   L-asparagine + H2O => L-aspartate + Ammonium  (cytosol)
   Genes: 765119.3.510_16.peg

12. L-aspartase, EC 4.3.1.1
   L-aspartate => Fumarate + Ammonium  (cytosol)
   Genes: HMPREF9617_RS01280 or WP_075261212.1

Subsystem: Alanine and aspartate metabolism